One subsystem of 454154.0 (lanl/friendlyNets), a genome-scale metabolic model of Paraprevotella clara: 7 reactions and 6 genes.
The model file names no subsystems; reactions are grouped by the subsystem or pathway that their identifiers have in BiGG, VMH, KEGG or MetaCyc, so a group may be only a fragment of its pathway.

- 1-deoxy-D-xylulose5-phosphate + 3-Amino-2-oxopropyl phosphate → Phosphate + Pyridoxine phosphate + 2 H2O + H+ in the cytosol. pyridoxine 5'-phosphate synthase (EC 2.6.99.2), encoded by WP_118146821.1.
- O2 + Pyridoxine phosphate → Pyridoxal phosphate + H2O2 in the cytosol. Pyridoxine 5-phosphate:oxygen oxidoreductase (deaminating) (EC 1.4.3.5), encoded by WP_118147738.1.
- Pyridoxamine phosphate + H2O + O2 → Pyridoxal phosphate + NH3 + H2O2 in the cytosol. Pyridoxamine-5'-phosphate:oxygen oxidoreductase (deaminating) (EC 1.4.3.5), encoded by WP_118147738.1.
- 4-(Phosphonooxy)-threonine + NAD ⇌ 2-Amino-3-oxo-4-phosphonooxybutyrate + NADH + H+ in the cytosol. NAD-dependent threonine 4-phosphate dehydrogenase (EC 1.1.1.262), encoded by WP_118147101.1.
- 4-Phosphoerythronate + NAD ⇌ 2-Oxo-3-hydroxy-4-phosphobutanoate + NADH + H+ in the cytosol. 4-phospho-D-erythronate:NAD+ 2-oxidoreductase (EC 1.1.1.290), encoded by WP_118147360.1.
- 2-Oxoglutarate + 4-(Phosphonooxy)-threonine ⇌ L-Glutamate + 2-Oxo-3-hydroxy-4-phosphobutanoate in the cytosol. O-Phospho-4-hydroxy-L-threonine:2-oxoglutarate aminotransferase (EC 2.6.1.52), encoded by WP_008617817.1.
- H2O + 4-(Phosphonooxy)-threonine → 4-Hydroxy-L-threonine + Phosphate in the cytosol. O-Phospho-4-hydroxy-L-threonine phospho-lyase (adding water) (EC 4.2.3.1), encoded by WP_118147525.1.

Subsystem: Vitamin B6 metabolism